Purine metabolism in Mycoplasma hyorhinis GDL-1
Subsystem of Path2Models BMID000000141992, a genome-scale metabolic model of Mycoplasma hyorhinis GDL-1. It holds 47 reactions and 34 genes.
The model assigns no subsystems; reactions are grouped by the KEGG pathway of their KEGG reaction, so a group may be only a fragment of its pathway. Arrows are two-way because the pipeline did not curate directions.

1. ATP:pyruvate 2-O-phosphotransferase, EC 2.7.1.40
   pyruvate + ATP ⇌ H(+) + ADP + phosphoenolpyruvate  (intracellular)
   Genes: MYM_0534 or MetaCyc_GJVH_534_MONOMER
   KEGG R00200

2. GTP:pyruvate 2-O-phosphotransferase, EC 2.7.1.40
   H(+) + pyruvate + GTP ⇌ H(+) + GDP(2-) + phosphoenolpyruvate  (intracellular)
   Genes: MYM_0534
   KEGG R00430

3. 2'-Deoxyguanosine 5'-diphosphate:oxidized-thioredoxin 2'-oxidoreductase, EC 1.17.4.1
   thioredoxin + GDP(2-) ⇌ thioredoxin disulfide + H2O + dGDP  (intracellular)
   Genes: MYM_0720 or MYM_0722 or MetaCyc_GJVH_720_MONOMER or MetaCyc_GJVH_722_MONOMER
   KEGG R02019

4. ATP:dGMP phosphotransferase, EC 2.7.4.12, 2.7.4.8
   dGDP + ADP ⇌ ATP + dGMP(2-)  (intracellular)
   Genes: MYM_0441
   KEGG R02090

5. dGTP:pyruvate 2-O-phosphotransferase, EC 2.7.1.40
   pyruvate + dGTP(3-) ⇌ H(+) + dGDP + phosphoenolpyruvate  (intracellular)
   Genes: MYM_0534
   KEGG R01858

6. ATP:dGDP phosphotransferase, EC 2.7.4.6
   H(+) + ATP + dGDP ⇌ dGTP(3-) + ADP  (intracellular)
   Genes: MYM_0534
   KEGG R01857

7. Deoxyguanosine 5'-triphosphate:DNA deoxynucleotidyltransferase (DNA-directed), EC 2.7.7.7
   diphosphate(3-) + DNA ⇌ dGTP(3-) + DNA  (intracellular)
   Genes: MYM_0002 or MYM_0055 or MYM_0103 or MYM_0107 or MYM_0514 or MYM_0515 or MYM_0638
   KEGG R00376

8. Deoxyadenosine 5'-triphosphate:DNA deoxynucleotidyltransferase (DNA-directed), EC 2.7.7.7
   diphosphate(3-) + DNA ⇌ dATP + DNA  (intracellular)
   Genes: MYM_0002 or MYM_0055 or MYM_0103 or MYM_0107 or MYM_0514 or MYM_0515 or MYM_0638
   KEGG R00375

9. dATP:pyruvate 2-O-phosphotransferase, EC 2.7.1.40
   pyruvate + dATP ⇌ H(+) + dADP + phosphoenolpyruvate  (intracellular)
   Genes: MYM_0534
   KEGG R01138

10. 2'-Deoxyadenosine 5'-diphosphate:oxidized-thioredoxin 2'-oxidoreductase, EC 1.17.4.1
   thioredoxin + ADP ⇌ thioredoxin disulfide + H2O + dADP  (intracellular)
   Genes: MYM_0720 or MYM_0722
   KEGG R02017

11. ATP:dAMP phosphotransferase, EC 2.7.4.11, 2.7.4.3
   dADP + ADP ⇌ ATP + dAMP  (intracellular)
   Genes: MYM_0398
   KEGG R01547

12. ATP:dADP phosphotransferase, EC 2.7.4.6
   ATP + dADP ⇌ dATP + ADP  (intracellular)
   Genes: MYM_0534
   KEGG R01137

13. ATP:GMP phosphotransferase, EC 2.7.4.8
   H(+) + GMP(3-) + ATP ⇌ GDP(2-) + ADP  (intracellular)
   Genes: MYM_0441 or MetaCyc_GJVH_441_MONOMER
   KEGG R00332

14. ATP:GDP phosphotransferase, EC 2.7.4.6, 2.7.4.8
   H(+) + GTP + ADP ⇌ ATP + GDP(2-)  (intracellular)
   Genes: MYM_0534
   KEGG R00330

15. GTP phosphohydrolase, EC 3.6.1.15, 3.6.1.3, 3.6.1.5, 3.6.5.-, 3.6.5.1, 3.6.5.2, 3.6.5.3, 3.6.5.4, 3.6.5.5, 3.6.5.6, 3.6.5.n1
   H(+) + H2O + GTP ⇌ H(+) + GDP(2-) + phosphate  (intracellular)
   Genes: MetaCyc_GJVH_426_MONOMER or MetaCyc_GJVH_382_MONOMER
   KEGG R00335

16. IMP:L-aspartate ligase (GDP-forming), EC 6.3.4.4
   H(+) + IMP(2-) + L-aspartate(1-) + GTP ⇌ 2 H(+) + GDP(2-) + N(6)-(1,2-dicarboxylatoethyl)-AMP(4-) + phosphate  (intracellular)
   KEGG R01135

17. N6-(1,2-dicarboxyethyl)AMP AMP-lyase (fumarate-forming), EC 4.3.2.2
   AMP + fumarate(2-) ⇌ N(6)-(1,2-dicarboxylatoethyl)-AMP(4-)  (intracellular)
   KEGG R01083

18. ATP:D-ribose-5-phosphate diphosphotransferase, EC 2.7.6.1
   H(+) + AMP + 5-phosphoribosyl diphosphate ⇌ ATP + D-ribose 5-phosphate  (intracellular)
   Genes: MYM_0119 or MetaCyc_GJVH_119_MONOMER
   KEGG R01049

19. D-Ribose 1,5-phosphomutase, EC 5.4.2.2, 5.4.2.7
   alpha-D-ribose 1-phosphate(2-) ⇌ D-ribose 5-phosphate  (intracellular)
   Genes: MYM_0272 or MetaCyc_GJVH_272_MONOMER
   KEGG R01057

20. 5'-Inosinate phosphoribohydrolase, EC 3.2.2.12
   hypoxanthine + D-ribose 5-phosphate ⇌ IMP(2-) + H2O  (intracellular)
   Genes: MYM_0109
   KEGG R01128

21. IMP:diphosphate phospho-D-ribosyltransferase, EC 2.4.2.8
   hypoxanthine + 5-phosphoribosyl diphosphate ⇌ diphosphate(3-) + IMP(2-)  (intracellular)
   Genes: MYM_0109 or MetaCyc_GJVH_109_MONOMER
   KEGG R01132

22. Inosine 5'-monophosphate phosphohydrolase, EC 3.1.3.1, 3.1.3.31, 3.1.3.5
   inosine + phosphate ⇌ IMP(2-) + H2O  (intracellular)
   Genes: MetaCyc_GJVH_51_MONOMER
   KEGG R01126

23. IMP:NAD+ oxidoreductase, EC 1.1.1.205
   H(+) + NADH(2-) + 5'-xanthylate(2-) ⇌ IMP(2-) + H2O + NAD(+)  (intracellular)
   KEGG R01130

24. ATP:polynucleotide adenylyltransferase, EC 2.7.7.19, 2.7.7.48, 2.7.7.6
   ATP + A 3'-phosphopolynucleotide ⇌ diphosphate(3-) + A 3'-phosphopolynucleotide  (intracellular)
   Genes: MYM_0058 or MYM_0059 or MYM_0392
   KEGG R00435

25. GTP:RNA guanylyltransferase (DNA-directed), EC 2.7.7.48, 2.7.7.6
   A 3'-phosphopolynucleotide + GTP ⇌ diphosphate(3-) + A 3'-phosphopolynucleotide  (intracellular)
   Genes: MYM_0058 or MYM_0059 or MYM_0392
   KEGG R00441

26. AMP:diphosphate phospho-D-ribosyltransferase, EC 2.4.2.7, 2.4.2.8
   adenine + 5-phosphoribosyl diphosphate ⇌ diphosphate(3-) + AMP  (intracellular)
   Genes: MYM_0559 or MetaCyc_GJVH_559_MONOMER
   KEGG R00190

27. XMP:pyrophosphate phosphoribosyltransferase, EC 2.4.2.22, 2.4.2.8
   9H-xanthine + 5-phosphoribosyl diphosphate ⇌ diphosphate(3-) + 5'-xanthylate(2-)  (intracellular)
   Genes: MYM_0109
   KEGG R02142

28. GMP:diphosphate 5-phospho-alpha-D-ribosyltransferase, EC 2.4.2.22, 2.4.2.7, 2.4.2.8
   guanine + 5-phosphoribosyl diphosphate ⇌ diphosphate(3-) + GMP(3-)  (intracellular)
   Genes: MYM_0109 or MYM_0559 or MetaCyc_GJVH_109_MONOMER
   KEGG R01229

29. Xanthosine-5'-phosphate:L-glutamine amido-ligase (AMP-forming), EC 6.3.4.1, 6.3.5.2
   H2O + 5'-xanthylate(2-) + ATP + L-glutamine zwitterion ⇌ 2 H(+) + diphosphate(3-) + GMP(3-) + AMP + L-glutamate  (intracellular)
   KEGG R01231

30. Xanthosine-5'-phosphate:ammonia ligase (AMP-forming), EC 6.3.4.1, 6.3.5.2
   2 H(+) + diphosphate(3-) + GMP(3-) + AMP ⇌ NH4(+) + 5'-xanthylate(2-) + ATP  (intracellular)
   KEGG R01230

31. Deoxyadenosine aminohydrolase, EC 3.5.4.17, 3.5.4.4
   H(+) + H2O + 2'-deoxyadenosine ⇌ NH4(+) + 2'-deoxyinosine  (intracellular)
   KEGG R02556

32. Deoxyinosine:orthophosphate ribosyltransferase, EC 2.4.2.1, 2.4.2.4
   hypoxanthine + 2-deoxy-alpha-D-ribose 1-phosphate(2-) ⇌ phosphate + 2'-deoxyinosine  (intracellular)
   Genes: MYM_0610 or MetaCyc_GJVH_610_MONOMER
   KEGG R02748

33. Adenosine aminohydrolase, EC 3.5.4.4
   H(+) + H2O + adenosine ⇌ NH4(+) + inosine  (intracellular)
   KEGG R01560

34. inosine:phosphate alpha-D-ribosyltransferase, EC 2.4.2.1, 2.4.2.15, 2.4.2.44
   hypoxanthine + alpha-D-ribose 1-phosphate(2-) ⇌ inosine + phosphate  (intracellular)
   Genes: MYM_0610 or MetaCyc_GJVH_610_MONOMER
   KEGG R01863

35. Xanthosine 5'-phosphate phosphohydrolase, EC 3.1.3.5
   H2O + 5'-xanthylate(2-) ⇌ xanthosine + phosphate  (intracellular)
   Genes: MetaCyc_GJVH_51_MONOMER
   KEGG R02719

36. Xanthosine:orthophosphate ribosyltransferase, EC 2.4.2.-, 2.4.2.1
   9H-xanthine + alpha-D-ribose 1-phosphate(2-) ⇌ xanthosine + phosphate  (intracellular)
   Genes: MYM_0610 or MetaCyc_GJVH_610_MONOMER
   KEGG R02297

37. Guanosine 5'-monophosphate phosphohydrolase, EC 3.1.3.1, 3.1.3.2, 3.1.3.25, 3.1.3.31, 3.1.3.5, 3.1.3.6, 3.6.1.11
   guanosine + phosphate ⇌ GMP(3-) + H2O  (intracellular)
   Genes: MetaCyc_GJVH_51_MONOMER
   KEGG R01227

38. 1-(5'-Phosphoribosyl)-5-amino-4-imidazolecarboxamide:pyrophosphate phosphoribosyltransferase, EC 2.4.2.7
   5-phosphoribosyl diphosphate + 5-amino-4-imidazolecarboxyamide ⇌ diphosphate(3-) + 5-amino-1-(5-phospho-D-ribosyl)imidazole-4-carboxamide(2-)  (intracellular)
   Genes: MYM_0559
   KEGG R04378

39. ATP:AMP phosphotransferase, EC 2.7.4.3
   AMP + ATP ⇌ 2 ADP  (intracellular)
   Genes: MYM_0398 or MetaCyc_GJVH_398_MONOMER
   KEGG R00127

40. Adenosine:phosphate alpha-D-ribosyltransferase, EC 2.4.2.1, 2.4.2.28
   adenosine + phosphate ⇌ adenine + alpha-D-ribose 1-phosphate(2-)  (intracellular)
   Genes: MYM_0610 or MetaCyc_GJVH_610_MONOMER
   KEGG R01561

41. Deoxyadenosine:orthophosphate ribosyltransferase, EC 2.4.2.1, 2.4.2.4
   adenine + 2-deoxy-alpha-D-ribose 1-phosphate(2-) ⇌ 2'-deoxyadenosine + phosphate  (intracellular)
   Genes: MYM_0610 or MetaCyc_GJVH_610_MONOMER
   KEGG R02557

42. Adenosine ribohydrolase, EC 3.2.2.1, 3.2.2.7, 3.2.2.8
   H2O + adenosine ⇌ adenine + beta-D-ribose  (intracellular)
   Genes: MYM_0610
   KEGG R01245

43. guanosine:phosphate alpha-D-ribosyltransferase, EC 2.4.2.1, 2.4.2.15
   guanine + alpha-D-ribose 1-phosphate(2-) ⇌ guanosine + phosphate  (intracellular)
   Genes: MYM_0610
   KEGG R02147

44. Deoxyguanosine:orthophosphate ribosyltransferase, EC 2.4.2.1, 2.4.2.4
   guanine + 2-deoxy-alpha-D-ribose 1-phosphate(2-) ⇌ 2'-deoxyguanosine + phosphate  (intracellular)
   Genes: MYM_0610 or MetaCyc_GJVH_610_MONOMER
   KEGG R01969

45. ATP:ADP phosphatransferase, EC 2.4.2.12, 2.7.4.6, 3.6.4.10
   ATP + ADP ⇌ ATP + ADP  (intracellular)
   Genes: MYM_0534
   KEGG R00124

46. ATP phosphohydrolase, EC 3.6.3.6
   H2O + ATP ⇌ H(+) + ADP + phosphate  (intracellular)
   Genes: MetaCyc_GJVH_60_MONOMER
   KEGG R00086

47. Adenosine 5'-monophosphate phosphohydrolase, EC 3.1.3.1, 3.1.3.2, 3.1.3.31, 3.1.3.5, 3.1.3.6, 3.6.1.11, 3.6.1.5, 3.6.1.9
   adenosine + phosphate ⇌ AMP + H2O  (intracellular)
   Genes: MetaCyc_GJVH_51_MONOMER
   KEGG R00183

Genes: MYM_0534, MetaCyc_GJVH_534_MONOMER, MYM_0119, MetaCyc_GJVH_119_MONOMER, MYM_0272, MetaCyc_GJVH_272_MONOMER, MYM_0720, MYM_0722, MetaCyc_GJVH_720_MONOMER, MetaCyc_GJVH_722_MONOMER, MYM_0058, MYM_0059, MYM_0392, MYM_0002, MYM_0055, MYM_0103, MYM_0107, MYM_0514, MYM_0515, MYM_0638, MYM_0398, MetaCyc_GJVH_398_MONOMER, MYM_0559, MetaCyc_GJVH_559_MONOMER, MYM_0610, MetaCyc_GJVH_610_MONOMER, MYM_0109, MetaCyc_GJVH_109_MONOMER, MYM_0441, MetaCyc_GJVH_441_MONOMER, MetaCyc_GJVH_426_MONOMER, MetaCyc_GJVH_382_MONOMER, MetaCyc_GJVH_60_MONOMER, MetaCyc_GJVH_51_MONOMER